Pathway: Folate biosynthesis - Shewanella putrefaciens 200
KEGG pathway shp00790
Organism: Shewanella putrefaciens 200 (Prokaryotes > Bacteria > other Gammaproteobacteria > Shewanella)
Derived from the reference map by orthology, which does not show that the pathway is active here.
Class: Metabolism > Metabolism of cofactors and vitamins

## Tetrahydrofolate biosynthesis, GTP => THF (module M00126, complete in this genome)
1. GTP => Formamidopyrimidine nucleoside triphosphate. GTP + H2O <=> Formamidopyrimidine nucleoside triphosphate (R00428, EC 3.5.4.16). Catalysed by GTP cyclohydrolase IA: Sput200_0325.
2. Formamidopyrimidine nucleoside triphosphate => 2,5-Diaminopyrimidine nucleoside triphosphate. Formamidopyrimidine nucleoside triphosphate + H2O <=> 2,5-Diaminopyrimidine nucleoside triphosphate + Formate (R05046, EC 3.5.4.16). Catalysed by GTP cyclohydrolase IA: Sput200_0325.
3. 2,5-Diaminopyrimidine nucleoside triphosphate <=> 2,5-Diamino-6-(5'-triphosphoryl-3',4'-trihydroxy-2'-oxopentyl)-amino-4-oxopyrimidine (R05048, EC 3.5.4.16). Catalysed by GTP cyclohydrolase IA: Sput200_0325.
4. 2,5-Diamino-6-(5'-triphosphoryl-3',4'-trihydroxy-2'-oxopentyl)-amino-4-oxopyrimidine => 7,8-Dihydroneopterin 3'-triphosphate. 7,8-Dihydroneopterin 3'-triphosphate + H2O <=> 2,5-Diamino-6-(5'-triphosphoryl-3',4'-trihydroxy-2'-oxopentyl)-amino-4-oxopyrimidine (R04639, EC 3.5.4.16). Catalysed by GTP cyclohydrolase IA: Sput200_0325.
5. 7,8-Dihydroneopterin 3'-triphosphate => Dihydroneopterin phosphate. Reaction R04638. No gene is listed for this step.
6. Dihydroneopterin phosphate => 7,8-Dihydroneopterin. Reaction R04621. No gene is listed for this step.
* Alternative to steps 5-6: 7,8-Dihydroneopterin 3'-triphosphate => 7,8-Dihydroneopterin. 7,8-Dihydroneopterin 3'-triphosphate + 3 H2O <=> 7,8-Dihydroneopterin + 3 Orthophosphate (R04620, EC 3.1.3.1). Catalysed by alkaline phosphatase: Sput200_3297; alkaline phosphatase D: Sput200_3318.
7. 7,8-Dihydroneopterin => 6-(Hydroxymethyl)-7,8-dihydropterin. 7,8-Dihydroneopterin <=> Glycolaldehyde + 6-(Hydroxymethyl)-7,8-dihydropterin (R03504, EC 4.1.2.25). Catalysed by 7,8-dihydroneopterin aldolase/epimerase/oxygenase: Sput200_1115.
8. 6-(Hydroxymethyl)-7,8-dihydropterin => 6-Hydroxymethyl-7,8-dihydropterin diphosphate. ATP + 6-(Hydroxymethyl)-7,8-dihydropterin <=> AMP + 6-Hydroxymethyl-7,8-dihydropterin diphosphate (R03503, EC 2.7.6.3). Catalysed by 2-amino-4-hydroxy-6-hydroxymethyldihydropteridine diphosphokinase: Sput200_1116, Sput200_3241.
9. From the product of step 7: 6-(Hydroxymethyl)-7,8-dihydropterin => Dihydropteroate. 6-(Hydroxymethyl)-7,8-dihydropterin + 4-Aminobenzoate <=> Dihydropteroate + H2O (R03066, EC 2.5.1.15). Catalysed by dihydropteroate synthase: Sput200_2983.
10. From the product of step 8: 6-Hydroxymethyl-7,8-dihydropterin diphosphate => Dihydropteroate. 6-Hydroxymethyl-7,8-dihydropterin diphosphate + 4-Aminobenzoate <=> Diphosphate + Dihydropteroate (R03067, EC 2.5.1.15). Catalysed by dihydropteroate synthase: Sput200_2983.
11. Dihydropteroate => Dihydrofolate. ATP + Dihydropteroate + L-Glutamate <=> ADP + Orthophosphate + Dihydrofolate (R02237, EC 6.3.2.12, 6.3.2.17). Catalysed by dihydrofolate synthase / folylpolyglutamate synthase: Sput200_2463.
12. Dihydrofolate <=> Tetrahydrofolate. Tetrahydrofolate + NAD+ <=> Dihydrofolate + NADH + H+ (R00936, EC 1.5.1.3). Catalysed by dihydrofolate reductase: Sput200_0983; dihydromonapterin reductase / dihydrofolate reductase: Sput200_3351. Alternatively: Tetrahydrofolate + NADP+ <=> Dihydrofolate + NADPH + H+ (R00939, EC 1.5.1.3). Catalysed by dihydrofolate reductase: Sput200_0983; dihydromonapterin reductase / dihydrofolate reductase: Sput200_3351.

## Molybdenum cofactor biosynthesis, GTP => molybdenum cofactor (module M00880, complete in this genome)
1. GTP => (8S)-3',8-Cyclo-7,8-dihydroguanosine 5'-triphosphate. GTP + S-Adenosyl-L-methionine + Reduced acceptor <=> (8S)-3',8-Cyclo-7,8-dihydroguanosine 5'-triphosphate + 5'-Deoxyadenosine + L-Methionine + Acceptor (R09394, EC 4.1.99.22). Catalysed by GTP 3',8-cyclase: Sput200_0248, Sput200_0071.
2. (8S)-3',8-Cyclo-7,8-dihydroguanosine 5'-triphosphate => Precursor Z. (8S)-3',8-Cyclo-7,8-dihydroguanosine 5'-triphosphate + H2O <=> Precursor Z + Diphosphate (R11372, EC 4.6.1.17). Catalysed by cyclic pyranopterin monophosphate synthase: Sput200_0249.
3. Precursor Z => Molybdopterin. Precursor Z + 2 Thiocarboxy-[sulfur-carrier protein] <=> Molybdopterin + 2 Sulfur-carrier protein (R09395, EC 2.8.1.12). Catalysed by molybdopterin synthase catalytic subunit: Sput200_0251.
4. Molybdopterin => Adenylated molybdopterin. ATP + Molybdopterin <=> Diphosphate + Adenylated molybdopterin (R09726, EC 2.7.7.75). Catalysed by molybdopterin adenylyltransferase: Sput200_4209.
5. Adenylated molybdopterin => Molybdoenzyme molybdenum cofactor. Adenylated molybdopterin + Molybdate <=> Molybdoenzyme molybdenum cofactor + AMP + H2O (R09735, EC 2.10.1.1). Catalysed by molybdopterin molybdotransferase: Sput200_0072, Sput200_4120.

## PreQ1 biosynthesis, GTP => 7-Aminomethyl-7-deazaguanine (module M00988, partly present)
1. GTP => Formamidopyrimidine nucleoside triphosphate. Reaction R00428 (Sput200_0325), as in step 1 of module M00126.
2. Formamidopyrimidine nucleoside triphosphate => 2,5-Diaminopyrimidine nucleoside triphosphate. Reaction R05046 (Sput200_0325), as in step 2 of module M00126.
3. 2,5-Diaminopyrimidine nucleoside triphosphate => 2,5-Diamino-6-(5'-triphosphoryl-3',4'-trihydroxy-2'-oxopentyl)-amino-4-oxopyrimidine. Reaction R05048 (Sput200_0325), as in step 3 of module M00126.
4. 2,5-Diamino-6-(5'-triphosphoryl-3',4'-trihydroxy-2'-oxopentyl)-amino-4-oxopyrimidine => 7,8-Dihydroneopterin 3'-triphosphate. Reaction R04639 (Sput200_0325), as in step 4 of module M00126.
5. 7,8-Dihydroneopterin 3'-triphosphate => 6-Carboxy-5,6,7,8-tetrahydropterin. Reaction R09959. No gene is listed for this step.
6. 6-Carboxy-5,6,7,8-tetrahydropterin => 7-Carboxy-7-carbaguanine. 6-Carboxy-5,6,7,8-tetrahydropterin <=> 7-Carboxy-7-carbaguanine + Ammonia (R10002, EC 4.3.99.3). Catalysed by 7-carboxy-7-deazaguanine synthase: Sput200_2137.
7. 7-Carboxy-7-carbaguanine => 7-Cyano-7-carbaguanine. 2 ATP + Ammonia + 7-Carboxy-7-carbaguanine <=> 2 AMP + 2 Diphosphate + 7-Cyano-7-carbaguanine (R09978, EC 6.3.4.20). Catalysed by 7-cyano-7-deazaguanine synthase: Sput200_2138.
8. 7-Cyano-7-carbaguanine => 7-Aminomethyl-7-carbaguanine. 7-Aminomethyl-7-carbaguanine + 2 NADP+ <=> 7-Cyano-7-carbaguanine + 2 NADPH + 2 H+ (R07605, EC 1.7.1.13). Catalysed by 7-cyano-7-deazaguanine reductase: Sput200_1338.

## Further reactions
* GTP => 2,5-Diamino-6-(5-phospho-D-ribosylamino)pyrimidin-4(3H)-one. GTP + 4 H2O <=> Formate + 2,5-Diamino-6-(5-phospho-D-ribosylamino)pyrimidin-4(3H)-one + 2 Orthophosphate (R00425, EC 3.5.4.25). Catalysed by GTP cyclohydrolase II: Sput200_1560; 3,4-dihydroxy 2-butanone 4-phosphate synthase / GTP cyclohydrolase II: Sput200_2914.
* 7,8-Dihydroneopterin 3'-triphosphate <=> 7,8-Dihydromonapterin 3'-triphosphate (R11082, EC 5.1.99.7). Catalysed by D-erythro-7,8-dihydroneopterin triphosphate epimerase: Sput200_2414.
* 7,8-Dihydroneopterin => 7,8-Dihydroxanthopterin. 7,8-Dihydroneopterin + Oxygen <=> 7,8-Dihydroxanthopterin + Formate + Glycolaldehyde (R11037, EC 1.13.11.81). Catalysed by 7,8-dihydroneopterin aldolase/epimerase/oxygenase: Sput200_1115.
* 7,8-Dihydroneopterin <=> 7,8-Dihydromonapterin (R11073, EC 5.1.99.8). Catalysed by 7,8-dihydroneopterin aldolase/epimerase/oxygenase: Sput200_1115.
* 7,8-Dihydromonapterin => 5,6,7,8-Tetrahydromonapterin. 5,6,7,8-Tetrahydromonapterin + NADP+ <=> 7,8-Dihydromonapterin + NADPH + H+ (R11019, EC 1.5.1.50). Catalysed by dihydromonapterin reductase / dihydrofolate reductase: Sput200_3351.
* Dihydrofolate <=> Folate. Dihydrofolate + NAD+ <=> Folate + NADH + H+ (R02235, EC 1.5.1.3). Catalysed by dihydrofolate reductase: Sput200_0983.
* Folate => Tetrahydrofolate. Tetrahydrofolate + 2 NAD+ <=> Folate + 2 NADH + 2 H+ (R00937, EC 1.5.1.3). Catalysed by dihydrofolate reductase: Sput200_0983.
* Tetrahydrofolate <=> THF-L-glutamate. ATP + Tetrahydrofolate + L-Glutamate <=> ADP + Orthophosphate + THF-L-glutamate (R00942, EC 6.3.2.17). Catalysed by dihydrofolate synthase / folylpolyglutamate synthase: Sput200_2463.
* Folate => Tetrahydrofolate. Tetrahydrofolate + 2 NADP+ <=> Folate + 2 NADPH + 2 H+ (R00940, EC 1.5.1.3). Catalysed by dihydrofolate reductase: Sput200_0983.
* Dihydrofolate <=> Folate. Dihydrofolate + NADP+ <=> Folate + NADPH + H+ (R02236, EC 1.5.1.3). Catalysed by dihydrofolate reductase: Sput200_0983.
* Tetrahydrobiopterin => 4a-Hydroxytetrahydrobiopterin. L-Phenylalanine + Tetrahydrobiopterin + Oxygen <=> L-Tyrosine + 4a-Hydroxytetrahydrobiopterin (R07211, EC 1.14.16.1). Catalysed by phenylalanine-4-hydroxylase: Sput200_1401.
* 4a-Hydroxytetrahydrobiopterin => Dihydrobiopterin. 4a-Hydroxytetrahydrobiopterin <=> Dihydrobiopterin + H2O (R04734, EC 4.2.1.96). Catalysed by 4a-hydroxytetrahydrobiopterin dehydratase: Sput200_1402.
* 7,8-Dihydrobiopterin => Tetrahydrobiopterin. Tetrahydrobiopterin + NADP+ <=> 7,8-Dihydrobiopterin + NADPH + H+ (R11765, EC 1.5.1.3). Catalysed by dihydrofolate reductase: Sput200_0983.
* Molybdoenzyme molybdenum cofactor => Guanylyl molybdenum cofactor. Molybdoenzyme molybdenum cofactor + GTP <=> Guanylyl molybdenum cofactor + Diphosphate (R11581, EC 2.7.7.77). Catalysed by molybdenum cofactor guanylyltransferase: Sput200_0073.
* Molybdoenzyme molybdenum cofactor => Cytidylyl molybdenum cofactor. Molybdoenzyme molybdenum cofactor + CTP <=> Cytidylyl molybdenum cofactor + Diphosphate (R11582, EC 2.7.7.76). Catalysed by molybdenum cofactor cytidylyltransferase: Sput200_2454.
* Chorismate => 4-Amino-4-deoxychorismate. Chorismate + L-Glutamine <=> 4-Amino-4-deoxychorismate + L-Glutamate (R01716, EC 2.6.1.85). Catalysed by para-aminobenzoate synthetase component II: Sput200_0572; para-aminobenzoate synthetase component I: Sput200_2187.
* 4-Amino-4-deoxychorismate => 4-Aminobenzoate. 4-Amino-4-deoxychorismate <=> 4-Aminobenzoate + Pyruvate (R05553, EC 4.1.3.38). Catalysed by 4-amino-4-deoxychorismate lyase: Sput200_2239.
* THF-polyglutamate <=> THF-polyglutamate. ATP + THF-polyglutamate(n) + L-Glutamate <=> ADP + Orthophosphate + THF-polyglutamate(n+1) (R04241, EC 6.3.2.17). Catalysed by dihydrofolate synthase / folylpolyglutamate synthase: Sput200_2463.

## Modules complete in this genome
* Tetrahydrofolate biosynthesis, GTP => THF (M00126)
* Molybdenum cofactor biosynthesis, GTP => molybdenum cofactor (M00880)
